Generated from BioCyc Pathway/Genome Database (SystemsBioinformatics/pub-data), a genome-scale metabolic model of an organism or community that the file does not name: subsystems with one or two reactions (part 3 of 3)
The model file names no subsystems; reactions are grouped by the subsystem or pathway that their identifiers have in BiGG, VMH, KEGG or MetaCyc, so a group may be only a fragment of its pathway.

toxoflavin biosynthesis
1. 2,5-Diamino-6-hydroxy-4-(5-phosphoribosylamino)-pyrimidine, EC 3.5.4.26
   2,5-diamino-6-(5-phospho-D-ribosylamino)pyrimidin-4(3H)-one + H2O + H+ <-> 5-amino-6-(5-phospho-D-ribosylamino)uracil + ammonium  (CCO-CYTOSOL)
   Genes: BP2948
   Note: BIOCYC: RIBOFLAVINSYNDEAM-RXN

PWY0-1544, PWY0-1335, PWY0-1329
1. cytochrome oxidase bd, EC 1.10.3.10
   2 an ubiquinol [CCO-CYTOSOL] + oxygen [CCO-IN] + 5 H+ [CCO-IN] -> 2 a ubiquinone [CCO-CYTOSOL] + 5 H+ [CCO-OUT] + 2 H2O [CCO-IN]
   Genes: (BP2728) or (BP2729) or (BP2730) or (BP2931) or (BP2932) or (BP2933)
   Note: BIOCYC: RXN0-5268

ARG-PRO-PWY, ARGASEDEG-PWY, PWY-3341, ARGININE-SYN4-PWY, CITRULBIO-PWY
1. L-Ornithine:2-oxo-acid aminotransferase, EC 2.6.1.13
   L-ornithine + 2-oxoglutarate <-> L-glutamate-5-semialdehyde + L-glutamate  (CCO-CYTOSOL)
   Genes: BP0539
   Note: BIOCYC: ORNITHINE-GLU-AMINOTRANSFERASE-RXN

PWY-4984, ARG-PRO-PWY, ARG-GLU-PWY, ARGASEDEG-PWY, CITRULBIO-PWY
1. L-Arginine amidinohydrolase, EC 3.5.3.1
   L-arginine + H2O -> urea + L-ornithine  (CCO-CYTOSOL)
   Genes: (BP1531) or (BP0538)
   Note: BIOCYC: ARGINASE-RXN

canavanine degradation
1. RXN-34, EC 3.5.3.1
   L-canavanine + H2O <-> L-canaline + urea + H+  (CCO-CYTOSOL)
   Genes: (BP1531) or (BP0538)
   Note: BIOCYC: RXN-34

glycocholate metabolism (bacteria)
1. Glycocholate amidohydrolase, EC 3.5.1.24
   glycocholate + H2O <-> cholate + glycine  (CCO-CYTOSOL)
   Genes: BP0474
   Note: BIOCYC: CHOLOYLGLYCINE-HYDROLASE-RXN

bile acids degradation
1. RXN-17388, EC 3.5.1.24
   glycochenodeoxycholate + H2O <-> chenodeoxycholate + glycine  (CCO-CYTOSOL)
   Genes: BP0474
   Note: BIOCYC: RXN-17388

folate polyglutamylation
1. Formate:tetrahydrofolate ligase (ADP-forming), EC 6.3.4.3
   a tetrahydrofolate + formate + ATP <-> a 10-formyltetrahydrofolate + ADP + phosphate  (CCO-CYTOSOL)
   Note: BIOCYC: FORMATETHFLIG-RXN

Fatty acid elongation
1. Decanoyl-CoA:acetyl-CoA C-acyltransferase, EC 2.3.1.16
   decanoyl-CoA + acetyl-CoA <-> 3-oxododecanoyl-CoA + CoA  (CCO-CYTOSOL)
   Genes: BP2759
   Note: BIOCYC: RXN-14274
2. Hexanoyl-CoA:acetyl-CoA C-acyltransferase, EC 2.3.1.16
   hexanoyl-CoA + acetyl-CoA <-> 3-oxooctanoyl-CoA + CoA  (CCO-CYTOSOL)
   Genes: BP2759
   Note: BIOCYC: RXN-14277

9-cis, 11-trans-octadecadienoyl-CoA degradation (isomerase-dependent, yeast)
1. RXN-14803, EC 2.3.1.16
   (5E)-3-oxo-dodec-5-enoyl-CoA + CoA <-> (3E)-dec-3-enoyl-CoA + acetyl-CoA  (CCO-CYTOSOL)
   Genes: BP2759
   Note: BIOCYC: RXN-14803
2. RXN-14799, EC 2.3.1.16
   5-cis, 7-trans-3-oxo-tetradecadienoyl-CoA + CoA <-> (3Z,5E)-dodeca-3,5-dienoyl-CoA + acetyl-CoA  (CCO-CYTOSOL)
   Genes: BP2759
   Note: BIOCYC: RXN-14799

lupulone and humulone biosynthesis
1. RXN-18446, EC 6.2.1.1
   isovalerate + CoA + ATP -> isovaleryl-CoA + AMP + diphosphate  (CCO-CYTOSOL)
   Genes: (BP0661) or (BP0672) or (BP0778) or (BP1350) or (BP2409)
   Note: BIOCYC: RXN-18446

10-cis-heptadecenoyl-CoA degradation (yeast)
1. RXN-14774, EC 2.3.1.16
   6-cis, 3-oxo-tridecenoyl-CoA + CoA <-> 4-cis-undecenoyl-CoA + acetyl-CoA  (CCO-CYTOSOL)
   Genes: BP2759
   Note: BIOCYC: RXN-14774

PWY0-1313, ACETATEUTIL-PWY, PWY66-21
1. Acetate:CoA ligase (AMP-forming), EC 6.2.1.1
   acetate + CoA + ATP -> acetyl-CoA + AMP + diphosphate  (CCO-CYTOSOL)
   Genes: (BP0661) or (BP0672) or (BP0778) or (BP1350) or (BP2409)
   Note: BIOCYC: ACETATE--COA-LIGASE-RXN

PWY1-3, PWY-5177, PWY-7401
1. Acetyl-CoA:acetyl-CoA C-acetyltransferase, EC 2.3.1.9
   2 acetyl-CoA <-> acetoacetyl-CoA + CoA  (CCO-CYTOSOL)
   Genes: (BP0332) or (BP0447)
   Note: BIOCYC: ACETYL-COA-ACETYLTRANSFER-RXN

L-isoleucine biosynthesis V
1. RXN-18448, EC 6.2.1.1
   2-methylbutanoate + CoA + ATP -> 2-methylbutanoyl-CoA + AMP + diphosphate  (CCO-CYTOSOL)
   Genes: (BP0661) or (BP0672) or (BP0778) or (BP1350) or (BP2409)
   Note: BIOCYC: RXN-18448

10-trans-heptadecenoyl-CoA degradation (MFE-dependent, yeast)
1. RXN-14793, EC 2.3.1.16
   4-trans-3-oxo-undecenoyl-CoA + CoA <-> 2-trans-nonenoyl-CoA + acetyl-CoA  (CCO-CYTOSOL)
   Genes: BP2759
   Note: BIOCYC: RXN-14793

colupulone and cohumulone biosynthesis
1. RXN-18447, EC 6.2.1.1
   isobutanoate + CoA + ATP -> isobutanoyl-CoA + AMP + diphosphate  (CCO-CYTOSOL)
   Genes: (BP0661) or (BP0672) or (BP0778) or (BP1350) or (BP2409)
   Note: BIOCYC: RXN-18447

glycine biosynthesis IV
1. L-Threonine acetaldehyde-lyase, EC 4.1.2.5, 4.1.2.48
   L-threonine <-> acetaldehyde + glycine  (CCO-CYTOSOL)
   Genes: BP2407
   Note: BIOCYC: THREONINE-ALDOLASE-RXN

4-ethylphenol degradation (anaerobic)
1. RXN-11246, EC 2.3.1.16
   4-hydroxybenzoyl-CoA + acetyl-CoA <-> 4-hydroxybenzoyl-acetyl-CoA + CoA  (CCO-CYTOSOL)
   Genes: BP2759
   Note: BIOCYC: RXN-11246

10-trans-heptadecenoyl-CoA degradation (reductase-dependent, yeast)
1. RXN-14788, EC 2.3.1.16
   6-trans-3-oxo-tridecenoyl-CoA + CoA <-> 4-trans-undecenoyl-CoA + acetyl-CoA  (CCO-CYTOSOL)
   Genes: BP2759
   Note: BIOCYC: RXN-14788

ethylene biosynthesis III (microbes)
1. RXN-12541
   2 Fe2+ + 2 oxygen -> 2 Fe3+ + 2 superoxide  (CCO-CYTOSOL)
   Note: BIOCYC: RXN-12541

oxidized GTP and dGTP detoxification
1. RXN-11410
   2 hydroxyl radical + dGTP -> 8-oxo-dGTP + H2O  (CCO-CYTOSOL)
   Note: BIOCYC: RXN-11410
2. RXN-11409
   2 hydroxyl radical + GTP -> 8-oxo-GTP + H2O  (CCO-CYTOSOL)
   Note: BIOCYC: RXN-11409

pyruvate fermentation to lactate
1. (S)-Lactate:NAD+ oxidoreductase, EC 1.1.1.27
   pyruvate + NADH + H+ -> (S)-lactate + NAD+  (CCO-CYTOSOL)
   Genes: BP0379
   Note: BIOCYC: L-LACTATE-DEHYDROGENASE-RXN

autoinducer AI-2 biosynthesis I
1. RXN-10015
   autoinducer 2 -> (2R,4S)-2-methyl-2,4-dihydroxydihydrofuran-3-one  (CCO-CYTOSOL)
   Note: BIOCYC: RXN-10015
2. RXN-10017
   (2R,4S)-2-methyl-2,4-dihydroxydihydrofuran-3-one + H2O -> (2R,4S)-2-methyl-2,3,3,4-tetrahydroxytetrahydrofuran  (CCO-CYTOSOL)
   Note: BIOCYC: RXN-10017

3-oxoadipate degradation
1. Succinyl-CoA:acetyl-CoA C-acyltransferase, EC 2.3.1.174
   3-oxoadipyl-CoA + CoA -> succinyl-CoA + acetyl-CoA  (CCO-CYTOSOL)
   Genes: BP2759
   Note: BIOCYC: RXN-3641
2. 3-OXOADIPATE-COA-TRANSFERASE-RXN, EC 2.8.3.6
   3-oxoadipate + succinyl-CoA -> 3-oxoadipyl-CoA + succinate  (CCO-CYTOSOL)
   Genes: (BP0221) or (BP0222) or (BP1788) or (BP1789)
   Note: BIOCYC: 3-OXOADIPATE-COA-TRANSFERASE-RXN

5-oxo-L-proline metabolism
1. RXN-19022
   gamma-L-glutamyl 5-phosphate -> 5-oxo-L-proline + phosphate + H+  (CCO-CYTOSOL)
   Note: BIOCYC: RXN-19022

PWY0-1329, PWY0-1353, PWY-3781
1. succinate dehydrogenase (irreversible), EC 1.3.5.1
   succinate [CCO-IN] + a ubiquinone [CCO-CYTOSOL] -> fumarate [CCO-IN] + an ubiquinol [CCO-CYTOSOL]
   Genes: (BP2361) or (BP2363) or (BP2360)
   Note: BIOCYC: SUCCINATE-DEHYDROGENASE-UBIQUINONE-RXN

sulfide oxidation III (persulfide dioxygenase)
1. RXN-15348
   S-sulfanylglutathione + glutathione <-> hydrogen sulfide + glutathione disulfide  (CCO-CYTOSOL)
   Note: BIOCYC: RXN-15348

autoinducer AI-2 biosynthesis II (Vibrio)
1. RXN-10016
   autoinducer 2 -> (2S,4S)-2-methyl-2,4-dihydroxydihydrofuran-3-one  (CCO-CYTOSOL)
   Note: BIOCYC: RXN-10016
2. RXN-10018
   (2S,4S)-2-methyl-2,4-dihydroxydihydrofuran-3-one + H2O -> (2S,4S)-2-methyl-2,3,3,4-tetrahydroxytetrahydrofuran  (CCO-CYTOSOL)
   Note: BIOCYC: RXN-10018

L-lysine biosynthesis III
1. rxn03012, EC 3.5.99.-
   (S)-2,3,4,5-tetrahydrodipicolinate + H2O + H+ <-> L-alpha-amino-epsilon-keto-pimelate  (CCO-CYTOSOL)
   Note: BIOCYC: RXN-4821

Phenylalanine metabolism
1. Phenylpyruvate keto-enol-isomerase, EC 5.3.2.1
   keto-phenylpyruvate <-> enol-phenylpyruvate  (CCO-CYTOSOL)
   Note: BIOCYC: PHENYLPYRUVATE-TAUTOMERASE-RXN

alliin metabolism
1. 2-Aminoacrylate aminohydrolase
   2-aminoprop-2-enoate + H2O -> ammonium + pyruvate  (CCO-CYTOSOL)
   Note: BIOCYC: RXN-8899

Benzoate degradation
1. rxn02746
   3-hydroxy-cis,cis-muconate <-> 2-maleylacetate  (CCO-CYTOSOL)
   Note: BIOCYC: RXN-9922

molybdenum cofactor biosynthesis
1. RXN-17809, EC 4.6.1.17
   (8S)-3',8-cyclo-7,8-dihydroguanosine 5'-triphosphate <-> cyclic pyranopterin phosphate + diphosphate  (CCO-CYTOSOL)
   Genes: BP2706
   Note: BIOCYC: RXN-17809

superpathway of (R,R)-butanediol biosynthesis
1. RXN-6081
   (S)-2-acetolactate + an oxidized electron acceptor + H+ -> diacetyl + a reduced electron acceptor + CO2  (CCO-CYTOSOL)
   Note: BIOCYC: RXN-6081

L-arginine degradation V (arginine deiminase pathway)
1. carbamate hydro-lyase
   carbamate + 2 H+ -> ammonium + CO2  (CCO-CYTOSOL)
   Note: BIOCYC: RXN0-5222

formaldehyde oxidation II (glutathione-dependent)
1. S-(hydroxymethyl)glutathione synthase, EC 4.4.1.22
   S-(hydroxymethyl)glutathione <-> formaldehyde + glutathione  (CCO-CYTOSOL)
   Note: BIOCYC: RXN-2961

lincomycin A biosynthesis
1. RXN-14812
   keto-D-fructose 6-phosphate <-> beta-D-fructofuranose 6-phosphate  (CCO-CYTOSOL)
   Note: BIOCYC: RXN-14812

superpathay of heme b biosynthesis from glutamate
1. Coproporphyrinogen:oxygen oxidoreductase(decarboxylating), EC 1.3.3.3
   coproporphyrinogen III + oxygen + 2 H+ -> protoporphyrinogen IX + 2 CO2 + 2 H2O  (CCO-CYTOSOL)
   Genes: BP2310
   Note: BIOCYC: RXN0-1461

superpathway of sulfide oxidation (Acidithiobacillus ferrooxidans)
1. RXN-10851
   2 S-sulfanylglutathione + a reduced electron acceptor <-> bisorganyltrisulfane + hydrogen sulfide + an oxidized electron acceptor  (CCO-CYTOSOL)
   Note: BIOCYC: RXN-10851

Glyoxylate and dicarboxylate metabolism
1. tartrate dehydrogenase, EC 1.1.1.93
   L-tartrate + NAD+ <-> 2-hydroxy-3-oxosuccinate + NADH + H+  (CCO-CYTOSOL)
   Genes: BP2291
   Note: BIOCYC: TARTRATE-DEHYDROGENASE-RXN
2. meso-Tartaric acid:NAD+ oxidoreductase, EC 1.1.1.93
   meso-tartrate + NAD+ <-> 2-hydroxy-3-oxosuccinate + NADH + H+  (CCO-CYTOSOL)
   Genes: BP2291
   Note: BIOCYC: RXN-8643

NADPH repair (prokaryotes)
1. (6R)-6beta-hydroxy-1,4,5,6-tetrahydronicotinamide-adenine-dinucleotide-phosphate 6-epimerase, EC 5.1.99.6
   (R)-NADPHX -> (S)-NADPHX  (CCO-CYTOSOL)
   Genes: BP2686
   Note: BIOCYC: RXN-13142

thiamine salvage II
1. 2-Methyl-4-amino-5-hydroxymethylpyrimidine-diphosphate:4-methyl-5-, EC 2.5.1.3
   4-methyl-5-(2-phosphooxyethyl)thiazole + 4-amino-2-methyl-5-(diphosphomethyl)pyrimidine + H+ -> thiamine phosphate + diphosphate  (CCO-CYTOSOL)
   Genes: BP0316
   Note: BIOCYC: THI-P-SYN-RXN

thiamine diphosphate biosynthesis II (Bacillus)
1. 2-methyl-4-amino-5-hydroxymethylpyrimidine-diphosphate:2-(2-carboxy-4-methylthiazol-5-yl)ethyl phosphate 2-methyl-4-aminopyrimidine-5-methenyltransferase, EC 2.5.1.3
   2-(2-carboxy-4-methylthiazol-5-yl)ethyl phosphate + 4-amino-2-methyl-5-(diphosphomethyl)pyrimidine + 2 H+ -> thiamine phosphate + CO2 + diphosphate  (CCO-CYTOSOL)
   Genes: BP0316
   Note: BIOCYC: RXN-12610

L-alanine degradation I
1. L-Alanine racemase, EC 5.1.1.1
   L-alanine <-> D-alanine  (CCO-CYTOSOL)
   Genes: (BP1221) or (BP2228)
   Note: BIOCYC: ALARACECAT-RXN

superpathway of phenylethylamine degradation
1. phenylacetyl-CoA 1,2-epoxidase, EC 1.14.13.149
   phenylacetyl-CoA + oxygen + NADPH + H+ -> 2-(1,2-epoxy-1,2-dihydrophenyl)acetyl-CoA + NADP+ + H2O  (CCO-CYTOSOL)
   Genes: BP2684
   Note: BIOCYC: RXN0-2042
2. 1,2-epoxyphenylacetyl-CoA isomerase (misleading), EC 5.3.3.18
   2-(1,2-epoxy-1,2-dihydrophenyl)acetyl-CoA <-> 2-oxepin-2(3H)-ylideneacetyl-CoA  (CCO-CYTOSOL)
   Genes: BP2677
   Note: BIOCYC: RXN0-6510

thiamine diphosphate biosynthesis I (E. coli)
1. thiamin phosphate synthase, EC 2.5.1.3
   2-[(2R,5Z)-2-carboxy-4-methylthiazol-5(2H)-ylidene]ethyl phosphate + 4-amino-2-methyl-5-(diphosphomethyl)pyrimidine + 2 H+ -> thiamine phosphate + CO2 + diphosphate  (CCO-CYTOSOL)
   Genes: BP0316
   Note: BIOCYC: RXN-12611

D-arginine degradation
1. RXN-15849
   D-arginine + an oxidized electron acceptor -> iminoarginine + a reduced electron acceptor  (CCO-CYTOSOL)
   Genes: (BP1818) or (BP2210)
   Note: BIOCYC: RXN-15849
2. RXN-15850
   iminoarginine + H2O -> 5-guanidino-2-oxopentanoate + ammonium  (CCO-CYTOSOL)
   Note: BIOCYC: RXN-15850

glutathione-peroxide redox reactions
1. 1.11.1.12-RXN
   a hydroperoxy-fatty-acyl-[lipid] + 2 glutathione -> a hydroxy-fatty-acyl-[lipid] + glutathione disulfide + H2O  (CCO-CYTOSOL)
   Note: BIOCYC: 1.11.1.12-RXN
2. glutathione:NADP+ oxidoreductase, EC 1.8.1.7
   NADPH + glutathione disulfide + H+ -> NADP+ + 2 glutathione  (CCO-CYTOSOL)
   Genes: BP2120
   Note: BIOCYC: GLUTATHIONE-REDUCT-NADPH-RXN

superpathway NAD/NADP-NADH/NADPH interconversion (yeast)
1. NADH dehydrogenase (ubiquinone-8 ), EC 1.6.5.9
   NADH [CCO-IN] + a ubiquinone [CCO-CYTOSOL] + H+ [CCO-IN] -> NAD+ [CCO-IN] + an ubiquinol [CCO-CYTOSOL]
   Genes: BP2283
   Note: BIOCYC: RXN0-5330

PPGPPMET-PWY, PWY-7221, PWY-7228
1. ATP:nucleoside-diphosphate phosphatransferase, EC 2.7.4.6
   GDP + ATP -> GTP + ADP  (CCO-CYTOSOL)
   Genes: BP2202
   Note: BIOCYC: GDPKIN-RXN

UTP and CTP dephosphorylation I
1. Uridine 5'-monophosphate phosphohydrolase, EC 3.1.3.5
   UMP + H2O -> uridine + phosphate  (CCO-CYTOSOL)
   Genes: (BP0294) or (BP1719)
   Note: BIOCYC: RXN-14025
2. Cytidine-5'-monophosphate phosphohydrolase, EC 3.1.3.5, 3.1.3.91
   CMP + H2O -> cytidine + phosphate  (CCO-CYTOSOL)
   Genes: (BP0294) or (BP1719)
   Note: BIOCYC: RXN-14026

purine nucleotides degradation II (aerobic)
1. Adenosine 5'-monophosphate phosphohydrolase, EC 3.1.3.5
   H2O + AMP -> adenosine + phosphate  (CCO-CYTOSOL)
   Genes: (BP0294) or (BP1719)
   Note: BIOCYC: AMP-DEPHOSPHORYLATION-RXN

methylerythritol phosphate pathway II
1. (E)-4-hydroxy-3-methylbut-2-en-1-yl-diphosphate:oxidized ferredoxin oxidoreductase, EC 1.17.7.1
   (E)-4-hydroxy-3-methylbut-2-en-1-yl diphosphate + 2 an oxidized ferredoxin [iron-sulfur] cluster + H2O <-> 2-C-methyl-D-erythritol-2,4-cyclodiphosphate + 2 a reduced ferredoxin [iron-sulfur] cluster + H+  (CCO-CYTOSOL)
   Genes: BP2199
   Note: BIOCYC: RXN0-882

Nicotinate and nicotinamide metabolism
1. Nicotinate D-ribonucleotide phosphohydrolase, EC 3.1.3.5
   beta-nicotinate D-ribonucleotide + H2O -> beta-D-ribosylnicotinate + phosphate  (CCO-CYTOSOL)
   Genes: (BP1719) or (BP0294)
   Note: BIOCYC: RXN-14227

nitrate reduction X (dissimilatory, periplasmic)
1. 1.10.2.2-RXN
   an ubiquinol [CCO-CYTOSOL] + 2 an oxidized [NapC protein] [CCO-OUT] -> a ubiquinone [CCO-CYTOSOL] + 2 a reduced [NapC protein] [CCO-OUT] + 2 H+ [CCO-OUT]
   Genes: BP0277
   Note: BIOCYC: RXN-18584

formate to nitrite electron transfer
1. menaquinol-cytochrome c reductase, EC 1.10.2.2
   a menaquinol [CCO-CYTOSOL] + 2 an oxidized c-type cytochrome [CCO-OUT] -> a menaquinone [CCO-CYTOSOL] + 2 a reduced c-type cytochrome [CCO-OUT] + 2 H+ [CCO-OUT]
   Genes: BP0277
   Note: BIOCYC: RXN-14107
2. menaquinol-cytochrome c reductase, EC 1.10.2.2
   a menaquinol [CCO-CYTOSOL] + 2 an oxidized [NrfB protein] [CCO-OUT] -> a menaquinone [CCO-CYTOSOL] + 2 a reduced [NrfB protein] [CCO-OUT] + 2 H+ [CCO-OUT]
   Genes: BP0277
   Note: BIOCYC: RXN-18604

Fe(II) oxidation
1. RXN-15829, EC 1.10.2.2
   a ubiquinone [CCO-CYTOSOL] + 2 a reduced CycA1 cytochrome [CCO-OUT] + 4 H+ [CCO-IN] -> an ubiquinol [CCO-CYTOSOL] + 2 an oxidized CycA1 cytochrome [CCO-OUT] + 2 H+ [CCO-OUT]
   Genes: BP0277
   Note: BIOCYC: RXN-15829

aromatic biogenic amine degradation (bacteria)
1. 3,4-Dihydroxyphenylacetaldehyde:NAD+ oxidoreductase, EC 1.2.1.3
   3,4-dihydroxyphenylacetaldehyde + H2O + NAD+ -> 3,4-dihydroxyphenylacetate + NADH + 2 H+  (CCO-CYTOSOL)
   Genes: (BP0360) or (BP2157)
   Note: BIOCYC: RXN6666-5

Fatty Acid Degradation
1. Palmitaldehyde:NAD+ oxidoreductase, EC 1.2.1.3
   palmitaldehyde + H2O + NAD+ -> palmitate + NADH + 2 H+  (CCO-CYTOSOL)
   Genes: (BP0360) or (BP2157)
   Note: BIOCYC: RXN-16655

adenine and adenosine salvage I
1. AMP:pyrophosphate phosphoribosyltransferase, EC 2.4.2.7
   adenine + 5-phospho-alpha-D-ribose 1-diphosphate -> AMP + diphosphate  (CCO-CYTOSOL)
   Genes: BP0264
   Note: BIOCYC: ADENPRIBOSYLTRAN-RXN

Kdo8N transfer to lipid IVA
1. RXN-16750, EC 2.7.1.166
   alpha-Kdo8N-(2->6)-lipid IVA + ATP <-> 4-O-phospho-alpha-Kdo8N-(2->6)-lipid IVA + ADP + H+  (CCO-CYTOSOL)
   Genes: BP2349
   Note: BIOCYC: RXN-16750

dimethylsulfoniopropanoate biosynthesis I (Wollastonia)
1. RXN-9758, EC 1.2.1.3
   3-dimethylsulfoniopropionaldehyde + H2O + NAD+ -> dimethylsulfoniopropanoate + NADH + 2 H+  (CCO-CYTOSOL)
   Genes: (BP0360) or (BP2157)
   Note: BIOCYC: RXN-9758

Entner-Doudoroff pathway III (semi-phosphorylative)
1. RXN-3443, EC 1.2.1.3
   D-glyceraldehyde 3-phosphate + H2O + NAD+ -> 3-phospho-D-glycerate + NADH + 2 H+  (CCO-CYTOSOL)
   Genes: (BP0360) or (BP2157)
   Note: BIOCYC: RXN-3443

histamine degradation
1. Imidazole acetaldehyde:NAD+ oxidoreductase, EC 1.2.1.3
   imidazole acetaldehyde + H2O + NAD+ -> 4-imidazoleacetate + NADH + 2 H+  (CCO-CYTOSOL)
   Genes: (BP0360) or (BP2157)
   Note: BIOCYC: RXN-10089

allantoin degradation to glyoxylate II
1. allantoate amidinohydrolase (decarboxylating), EC 3.5.3.9
   allantoate + H2O + 2 H+ <-> (S)-ureidoglycine + ammonium + CO2  (CCO-CYTOSOL)
   Genes: BP2301
   Note: BIOCYC: ALLANTOATE-DEIMINASE-RXN

cis-zeatin biosynthesis
1. IPP transferase, EC 2.5.1.75
   an adenosine37 in tRNA + dimethylallyl diphosphate -> N6-dimethylallyladenosine37 in tRNA + diphosphate  (CCO-CYTOSOL)
   Genes: BP0243
   Note: BIOCYC: RXN0-6274

putrescine degradation III
1. N4-Acetylaminobutanal:NAD+ oxidoreductase, EC 1.2.1.3
   4-acetamidobutanal + H2O + NAD+ -> 4-acetamidobutanoate + NADH + 2 H+  (CCO-CYTOSOL)
   Genes: (BP0360) or (BP2157)
   Note: BIOCYC: RXN-37

sphingosine and sphingosine-1-phosphate metabolism
1. RXN-16656, EC 1.2.1.3
   (2E)-hexadecenal + H2O + NAD+ -> (2E)-hexadecenoate + NADH + 2 H+  (CCO-CYTOSOL)
   Genes: (BP0360) or (BP2157)
   Note: BIOCYC: RXN-16656

tetrahydromethanopterin biosynthesis
1. RXN-15733, EC 2.7.6.3
   2-amino-6-[1-hydroxyethyl]-7-methyl-7,8-dihydropterin + ATP <-> [1-(2-amino-7-methyl-4-oxo-7,8-dihydro-3H-pteridin-6-yl)]ethyl diphosphate + AMP + H+  (CCO-CYTOSOL)
   Genes: BP0238
   Note: BIOCYC: RXN-15733

Limonene and pinene degradation
1. Aldehyde:NAD+ oxidoreductase, EC 1.2.1.3
   perillyl aldehyde + H2O + NAD+ -> perillate + NADH + 2 H+  (CCO-CYTOSOL)
   Genes: (BP0360) or (BP2157)
   Note: BIOCYC: RXN-14280

2-aminoethylphosphonate degradation I
1. 2-Phosphonoacetaldehyde phosphonohydrolase, EC 3.11.1.1
   phosphonoacetaldehyde + H2O <-> acetaldehyde + phosphate + H+  (CCO-CYTOSOL)
   Genes: BP2275
   Note: BIOCYC: PHOSPHONOACETALDEHYDE-HYDROLASE-RXN

L-tryptophan degradation X (mammalian, via tryptamine)
1. Indole-3-acetaldehyde:NAD+ oxidoreductase, EC 1.2.1.3
   (indol-3-yl)acetaldehyde + H2O + NAD+ -> (indol-3-yl)acetate + NADH + 2 H+  (CCO-CYTOSOL)
   Genes: (BP0360) or (BP2157)
   Note: BIOCYC: RXN-10715

ectoine biosynthesis
1. L-2,4-diaminobutyrate acetyltransferase, EC 2.3.1.178
   L-2,4-diaminobutanoate + acetyl-CoA <-> (2S)-4-acetamido-2-aminobutanoate + CoA + H+  (CCO-CYTOSOL)
   Genes: BP2215
   Note: BIOCYC: R102-RXN

ethanol degradation II
1. Ethanol:NAD+ oxidoreductase, EC 1.1.1.1
   ethanol + NAD+ <-> acetaldehyde + NADH + H+  (CCO-CYTOSOL)
   Genes: BP3751
   Note: BIOCYC: ALCOHOL-DEHYDROG-RXN
2. Acetaldehyde:NAD+ oxidoreductase, EC 1.2.1.3
   acetaldehyde + H2O + NAD+ -> acetate + NADH + 2 H+  (CCO-CYTOSOL)
   Genes: (BP2157) or (BP0360)
   Note: BIOCYC: RXN66-3

phenylethylamine degradation I
1. Phenylacetaldehyde:NAD+ oxidoreductase, EC 1.2.1.39
   phenylacetaldehyde + H2O + NAD+ <-> phenylacetate + NADH + 2 H+  (CCO-CYTOSOL)
   Genes: (BP2157) or (BP0360)
   Note: BIOCYC: PHENDEHYD-RXN

fatty acid alpha-oxidation I
1. aldehyde dehydrogenase (dodecanal, NAD), EC 1.2.1.3
   dodecanal + H2O + NAD+ -> laurate + NADH + 2 H+  (CCO-CYTOSOL)
   Genes: (BP2157) or (BP0360)
   Note: BIOCYC: RXN-16654
2. aldehyde dehydrogenase (decanal, NAD), EC 1.2.1.3
   decanal + H2O + NAD+ -> decanoate + NADH + 2 H+  (CCO-CYTOSOL)
   Genes: (BP2157) or (BP0360)
   Note: BIOCYC: RXN-16653

Ascorbate and aldarate metabolism
1. D-Glucuronolactone:NAD+ oxidoreductase, EC 1.2.1.3
   D-glucurono-6,3-lactone + 2 H2O + NAD+ -> D-glucarate + NADH + 3 H+  (CCO-CYTOSOL)
   Genes: (BP0360) or (BP2157)
   Note: BIOCYC: RXN-14225

catechol degradation to beta-ketoadipate
1. 2-Oxo-2,5-dihydrofuran-5-acetate delta3-delat2-isomerase, EC 5.3.3.4
   (+)-muconolactone <-> (4,5-dihydro-5-oxofuran-2-yl)-acetate  (CCO-CYTOSOL)
   Genes: BP0223
   Note: BIOCYC: MUCONOLACTONE-DELTA-ISOMERASE-RXN

mixed acid fermentation
1. PEP carboxylase, EC 4.1.1.31
   phosphoenolpyruvate + hydrogencarbonate -> oxaloacetate + phosphate  (CCO-CYTOSOL)
   Genes: BP0215
   Note: BIOCYC: PEPCARBOX-RXN

chitin degradation II (Vibrio)
1. chitotriose beta-N-acetylglucosaminidase, EC 3.2.1.52
   N,N',N''-triacetylchitotriose + H2O -> N-acetyl-D-glucosamine + N,N'-diacetylchitobiose  (CCO-CYTOSOL)
   Genes: BP2080
   Note: BIOCYC: RXN-12626
2. Hexosaminidase, EC 3.2.1.52
   N,N'-diacetylchitobiose + H2O -> 2 N-acetyl-D-glucosamine  (CCO-CYTOSOL)
   Genes: BP2080
   Note: BIOCYC: RXN-12625

8-amino-7-oxononanoate biosynthesis III
1. 6-CARBOXYHEXANOATE--COA-LIGASE-RXN, EC 6.2.1.14
   pimelate + CoA + ATP -> pimeloyl-CoA + AMP + diphosphate  (CCO-CYTOSOL)
   Genes: BP1933
   Note: BIOCYC: 6-CARBOXYHEXANOATE--COA-LIGASE-RXN
2. 7KAPSYN-RXN, EC 2.3.1.47
   pimeloyl-CoA + L-alanine + H+ -> 8-amino-7-oxononanoate + CO2 + CoA  (CCO-CYTOSOL)
   Genes: BP2164
   Note: BIOCYC: 7KAPSYN-RXN

arginine dependent acid resistance
1. L-Arginine carboxy-lyase, EC 4.1.1.19
   L-arginine + H+ -> agmatine + CO2  (CCO-CYTOSOL)
   Genes: BP0190
   Note: BIOCYC: ARGDECARBOX-RXN

pyrimidine deoxyribonucleotides de novo biosynthesis II
1. dCTP aminohydrolase, EC 3.5.4.13
   dCTP + H2O + H+ -> dUTP + ammonium  (CCO-CYTOSOL)
   Genes: BP0185
   Note: BIOCYC: DCTP-DEAM-RXN

Pyrimidine metabolism
1. CTP aminohydrolase, EC 3.5.4.13
   CTP + H2O + H+ -> ammonium + UTP  (CCO-CYTOSOL)
   Genes: BP0185
   Note: BIOCYC: RXN-14118

acyl carrier protein activation
1. HOLO-ACP-SYNTH-RXN-apo-ACP/CO-A//3-5-ADP/holo-ACP/PROTON.38., EC 2.7.8.7
   a soluble apo-[acyl-carrier protein] + CoA -> a soluble holo-[acyl-carrier protein] + adenosine 3',5'-bisphosphate + H+  (CCO-CYTOSOL)
   Genes: BP2079
   Note: BIOCYC: HOLO-ACP-SYNTH-RXN
2. CoA:apo-[acyl-carrier-protein] pantetheinephosphotransferase, EC 2.7.8.7
   all apo-acyl carrier proteins + CoA -> all holo-acyl carrier proteins + adenosine 3',5'-bisphosphate + H+  (CCO-CYTOSOL)
   Genes: BP2079
   Note: BIOCYC: HOLO-ACP-SYNTH-RXN

beta-Alanine metabolism
1. Malonyl-CoA carboxy-lyase, EC 4.1.1.9
   malonyl-CoA + H+ -> acetyl-CoA + CO2  (CCO-CYTOSOL)
   Genes: BP2062
   Note: BIOCYC: MALONYL-COA-DECARBOXYLASE-RXN

indole-3-acetate biosynthesis III (bacteria)
1. Indole-3-acetamide amidohydrolase, EC 3.5.1.4
   (indol-3-yl)acetamide + H2O -> (indol-3-yl)acetate + ammonium  (CCO-CYTOSOL)
   Genes: (BP2875) or (BP3321) or (BP3426) or (BP3713) or (BP0130) or (BP0487) or (BP0722) or (BP1827) or (BP1874) or (BP2039)
   Note: BIOCYC: RXNN-404

superpathway of acrylonitrile degradation
1. AMID5, EC 3.5.1.4
   acrylamide + H2O -> acrylate + ammonium  (CCO-CYTOSOL)
   Genes: (BP2875) or (BP3321) or (BP3426) or (BP3713) or (BP0130) or (BP0487) or (BP0722) or (BP1827) or (BP1874) or (BP2039)
   Note: BIOCYC: R311-RXN

L-arginine degradation X (arginine monooxygenase pathway)
1. 4-Guanidinobutanamide amidohydrolase, EC 3.5.1.4
   4-guanidinobutyramide + H2O -> 4-guanidinobutanoate + ammonium  (CCO-CYTOSOL)
   Genes: (BP2875) or (BP3321) or (BP3426) or (BP3713) or (BP0130) or (BP0487) or (BP0722) or (BP1827) or (BP1874) or (BP2039)
   Note: BIOCYC: GUANIDINOBUTANAMIDE-NH3-RXN

PWY-6537, PWY-6536, PWY-6535, 4AMINOBUTMETAB-PWY
1. 4-Aminobutanoate:2-oxoglutarate aminotransferase, EC 2.6.1.19
   4-aminobutanoate + 2-oxoglutarate -> succinate semialdehyde + L-glutamate  (CCO-CYTOSOL)
   Genes: (BP2298) or (BP1977)
   Note: BIOCYC: GABATRANSAM-RXN

beta-alanine degradation I
1. 3-Aminopropanoate:2-oxoglutarate aminotransferase, EC 2.6.1.19
   beta-alanine + 2-oxoglutarate <-> 3-oxopropanoate + L-glutamate  (CCO-CYTOSOL)
   Genes: BP1977
   Note: BIOCYC: RXN-2901

PWY-6537, 4AMINOBUTMETAB-PWY
1. Succinate-semialdehyde:NADP+ oxidoreductase, EC 1.2.1.79
   succinate semialdehyde + NADP+ + H2O -> succinate + NADPH + 2 H+  (CCO-CYTOSOL)
   Genes: (BP1976) or (BP0919) or (BP0757)
   Note: BIOCYC: SUCCSEMIALDDEHYDROG-RXN

PWY-6535, 4AMINOBUTMETAB-PWY
1. Succinate-semialdehyde:NAD+ oxidoreductase, EC 1.2.1.24
   succinate semialdehyde + H2O + NAD+ -> succinate + NADH + 2 H+  (CCO-CYTOSOL)
   Genes: (BP1976) or (BP0919) or (BP0757)
   Note: BIOCYC: SUCCINATE-SEMIALDEHYDE-DEHYDROGENASE-RXN

peptidoglycan biosynthesis IV (Enterococcus faecium)
1. RXN-11351, EC 3.4.16.4
   2 a peptidoglycan dimer (E. faeciums) + H+ -> a peptidoglycan tetramer with a D,D cross-link (Enterococcus faecium) + D-alanine  (CCO-CYTOSOL)
   Genes: BP0102
   Note: BIOCYC: RXN-11351

L-methionine biosynthesis III
1. Acetyl-CoA:L-homoserine O-acetyltransferase, EC 2.3.1.31
   L-homoserine + acetyl-CoA <-> O-acetyl-L-homoserine + CoA  (CCO-CYTOSOL)
   Genes: BP0047
   Note: BIOCYC: HOMOSERINE-O-ACETYLTRANSFERASE-RXN

phytate degradation I
1. myo-Inositol 1-phosphate phosphahydrolase, EC 3.1.3.25
   1D-myo-inositol 1-monophosphate + H2O -> myo-inositol + phosphate  (CCO-CYTOSOL)
   Genes: (BP1975) or (BP2813) or (BP1902)
   Note: BIOCYC: RXN0-5408
2. RXN-10949, EC 3.1.3.25
   1D-myo-inositol 2-monophosphate + H2O -> myo-inositol + phosphate  (CCO-CYTOSOL)
   Genes: (BP1975) or (BP2813) or (BP1902)
   Note: BIOCYC: RXN-7253

superpathway of D-myo-inositol (1,4,5)-trisphosphate metabolism
1. myo-Inositol 4-phosphate phosphahydrolase, EC 3.1.3.25
   1D-myo-inositol 4-monophosphate + H2O -> myo-inositol + phosphate  (CCO-CYTOSOL)
   Genes: BP1902
   Note: BIOCYC: RXN-10952

citrate degradation
1. (3S)-citryl-CoA oxaloacetate-lyase, EC 4.1.3.34
   a citryl-holo [citrate lyase acyl-carrier protein] -> an acetyl-holo [citrate lyase acyl-carrier protein] + oxaloacetate + H+  (CCO-CYTOSOL)
   Genes: (BP1348) or (BP1861)
   Note: BIOCYC: CITRYLY-RXN
2. acetyl-ACP:citrate ACP transferase, EC 2.8.3.10
   an acetyl-holo [citrate lyase acyl-carrier protein] + citrate + H+ -> a citryl-holo [citrate lyase acyl-carrier protein] + acetate  (CCO-CYTOSOL)
   Genes: (BP1348) or (BP1861)
   Note: BIOCYC: CITTRANS-RXN

PWY-5155, PANTOSYN-PWY
1. L-Aspartate 1-carboxy-lyase, EC 4.1.1.11
   L-aspartate + H+ -> CO2 + beta-alanine  (CCO-CYTOSOL)
   Genes: BP1816
   Note: BIOCYC: ASPDECARBOX-RXN

ethanol degradation IV
1. RXN66-1, EC 1.11.1.6
   ethanol + hydrogen peroxide <-> acetaldehyde + 2 H2O  (CCO-CYTOSOL)
   Genes: BP3852
   Note: BIOCYC: RXN66-1

glycerol degradation I
1. ATP:glycerol 3-phosphotransferase, EC 2.7.1.30
   glycerol + ATP <-> sn-glycerol 3-phosphate + ADP + H+  (CCO-CYTOSOL)
   Genes: BP3825
   Note: BIOCYC: GLYCEROL-KIN-RXN

L-arginine biosynthesis II (acetyl cycle)
1. N2-Acetyl-L-ornithine:L-glutamate N-acetyltransferase, EC 2.3.1.35
   N-acetyl-L-ornithine + L-glutamate -> N-acetyl-L-glutamate + L-ornithine  (CCO-CYTOSOL)
   Genes: (BP2335) or (BP3807)
   Note: BIOCYC: GLUTAMATE-N-ACETYLTRANSFERASE-RXN

adenosylcobalamin biosynthesis II (aerobic)
1. ATP:riboflavin 5'-phosphotransferase, EC 2.7.1.26
   riboflavin + ATP -> FMN + ADP + H+  (CCO-CYTOSOL)
   Genes: BP1754
   Note: BIOCYC: RIBOFLAVINKIN-RXN

phospholipid remodeling (phosphatidylethanolamine, yeast)
1. sn-Glycero-3-phosphoethanolamine glycerophosphohydrolase, EC 3.1.4.2, 3.1.4.46
   sn-glycero-3-phosphoethanolamine + H2O -> ethanolamine + sn-glycerol 3-phosphate + H+  (CCO-CYTOSOL)
   Genes: BP1731
   Note: BIOCYC: RXN-14160

GLUTAMINDEG-PWY, CITRULBIO-PWY, HISTSYN-PWY, ARGSYN-PWY, ARGSYNBSUB-PWY, PWY-7176, PWY-7208, PWY-7221, PWY-7228, GLUTSYN-PWY, AMMASSIM-PWY, GLUTAMINEFUM-PWY
1. L-Glutamine amidohydrolase, EC 3.5.1.2, 3.5.1.38
   L-glutamine + H2O -> ammonium + L-glutamate  (CCO-CYTOSOL)
   Genes: (BP3771) or (BP3773) or (BP1452) or (BP1453) or (BP2389) or (BP1437) or (BP2624) or (BP3753) or (BP3754)
   Note: BIOCYC: GLUTAMIN-RXN

GLUTSYNIII-PWY, GLUTSYN-PWY, AMMASSIM-PWY, GLUTAMINEFUM-PWY
1. L-Glutamate:NADP+ oxidoreductase (deaminating), EC 1.4.1.4
   NADP+ + H2O + L-glutamate <-> ammonium + NADPH + H+ + 2-oxoglutarate  (CCO-CYTOSOL)
   Genes: (BP3753) or (BP3754) or (BP1857) or (BP0368)
   Note: BIOCYC: GLUTDEHYD-RXN

GLUTSYN-PWY, AMMASSIM-PWY, GLUTAMINEFUM-PWY
1. L-Glutamate:NADP+ oxidoreductase (transaminating), EC 1.4.1.13
   L-glutamine + NADPH + H+ + 2-oxoglutarate -> NADP+ + 2 L-glutamate  (CCO-CYTOSOL)
   Genes: (BP3754) or (BP3753)
   Note: BIOCYC: GLUTAMATESYN-RXN

L-phenylalanine degradation III
1. Phenylethylalcohol:NAD+ oxidoreductase, EC 1.1.1.1
   2-phenylethanol + NAD+ <-> phenylacetaldehyde + NADH + H+  (CCO-CYTOSOL)
   Genes: BP3751
   Note: BIOCYC: RXN-7700

NAD phosphorylation and dephosphorylation
1. NADP phosphatase, EC 3.1.3.1, 3.1.3.2
   NADP+ + H2O -> phosphate + NAD+  (CCO-CYTOSOL)
   Genes: BP1719
   Note: BIOCYC: RXN-5822

phosphate acquisition
1. ACID-PHOSPHATASE-RXN, EC 3.1.3.2
   a phosphate monoester + H2O -> an alcohol + phosphate  (CCO-CYTOSOL)
   Genes: (BP1636) or (BP1719)
   Note: BIOCYC: ACID-PHOSPHATASE-RXN

L-isoleucine degradation II
1. RXN-7694, EC 1.1.1.1
   2-methylbutanol + NAD+ <-> 2-methylbutanal + NADH + H+  (CCO-CYTOSOL)
   Genes: BP3751
   Note: BIOCYC: RXN-7694

(S)-propane-1,2-diol degradation
1. Propane-1,3-diol:NAD+ 1-oxidoreductase, EC 1.1.1.1
   propan-1-ol + NAD+ <-> 1-propanal + NADH + H+  (CCO-CYTOSOL)
   Genes: BP3751
   Note: BIOCYC: RXN-13198

L-methionine degradation III
1. RXN-7706, EC 1.1.1.1
   methionol + NAD+ <-> 3-methylthiopropanal + NADH + H+  (CCO-CYTOSOL)
   Genes: BP3751
   Note: BIOCYC: RXN-7706

L-tryptophan degradation V (side chain pathway)
1. RXN-5424, EC 1.1.1.1
   indole-3-glycol + NAD+ <-> indole-3-glycol aldehyde + NADH + H+  (CCO-CYTOSOL)
   Genes: BP3751
   Note: BIOCYC: RXN-5424

nicotinate degradation II
1. Maleate cis-trans-isomerase, EC 5.2.1.1
   maleate <-> fumarate  (CCO-CYTOSOL)
   Genes: (BP0579) or (BP1955)
   Note: BIOCYC: MALEATE-ISOMERASE-RXN

L-leucine degradation III
1. 3-Methylbutanol:NAD(P) oxidoreductase, EC 1.1.1.1
   3-methylbutanol + NAD+ <-> 3-methylbutanal + NADH + H+  (CCO-CYTOSOL)
   Genes: BP3751
   Note: BIOCYC: RXN-7693

salidroside biosynthesis
1. 4-Hydroxyphenylethanol:NAD+ oxidoreductase, EC 1.1.1.1
   4-tyrosol + NAD+ <-> (4-hydroxyphenyl)acetaldehyde + NADH + H+  (CCO-CYTOSOL)
   Genes: BP3751
   Note: BIOCYC: RXN3O-4113

pyruvate fermentation to acetate IV
1. Acetyl-CoA:formate C-acetyltransferase, EC 2.3.1.54
   pyruvate + CoA -> formate + acetyl-CoA  (CCO-CYTOSOL)
   Note: BIOCYC: PYRUVFORMLY-RXN

L-valine degradation II
1. RXN-7657, EC 1.1.1.1
   isobutanol + NAD+ <-> isobutanal + NADH + H+  (CCO-CYTOSOL)
   Genes: BP3751
   Note: BIOCYC: RXN-7657

PWY-4381, PWY0-1264
1. RXN0-5055, EC 2.1.3.15
   a [carboxyl-carrier protein dimer]-N6-carboxybiotinyl-L-lysine + acetyl-CoA -> a [biotin carboxyl-carrier-protein dimer]-N6-biotinyl-L-lysine + malonyl-CoA  (CCO-CYTOSOL)
   Genes: (BP3591) or (BP0449) or (BP1910)
   Note: BIOCYC: RXN0-5055

L-glutamate degradation I
1. L-Glutamate:NAD+ oxidoreductase (deaminating), EC 1.4.1.2
   H2O + NAD+ + L-glutamate -> ammonium + NADH + H+ + 2-oxoglutarate  (CCO-CYTOSOL)
   Genes: (BP1857) or (BP0368)
   Note: BIOCYC: GLUTAMATE-DEHYDROGENASE-RXN

methylsalicylate degradation
1. RXNQT-4366, EC 3.1.1.1
   methylsalicylate + H2O -> salicylate + methanol + H+  (CCO-CYTOSOL)
   Genes: (BP2966) or (BP3750)
   Note: BIOCYC: RXNQT-4366

thiazole biosynthesis I (facultative anaerobic bacteria)
1. RXN-14382
   an [L-cysteine desulfurase]-S-sulfanyl-L-cysteine + a [ThiI sulfur-carrier protein]-L-cysteine -> an [L-cysteine desulfurase]-L-cysteine + a [ThiI sulfur-carrier protein]-S-sulfanyl-L-cysteine  (CCO-CYTOSOL)
   Genes: BP1799
   Note: BIOCYC: RXN-14382

L-alanine biosynthesis III
1. IscS
   an [L-cysteine desulfurase]-L-cysteine + L-cysteine -> an [L-cysteine desulfurase]-S-sulfanyl-L-cysteine + L-alanine  (CCO-CYTOSOL)
   Genes: BP1799
   Note: BIOCYC: RXN0-308
2. IscS, EC 2.8.1.7
   L-cysteine + an unsulfurated -> a sulfurated + L-alanine  (CCO-CYTOSOL)
   Genes: BP1799
   Note: BIOCYC: RXN-12588

methyl indole-3-acetate interconversion
1. RXN-10711, EC 3.1.1.1
   methyl (indol-3-yl)acetate + H2O -> (indol-3-yl)acetate + methanol + H+  (CCO-CYTOSOL)
   Genes: (BP2966) or (BP3750)
   Note: BIOCYC: RXN-10711

thiazole component of thiamine diphosphate biosynthesis I
1. RXN-9787, EC 2.8.1.7
   a [ThiI sulfur-carrier protein]-L-cysteine + L-cysteine -> a [ThiI sulfur-carrier protein]-S-sulfanyl-L-cysteine + L-alanine  (CCO-CYTOSOL)
   Genes: BP1799
   Note: BIOCYC: RXN-9787

[2Fe-2S] iron-sulfur cluster biosynthesis
1. IscS, EC 2.8.1.7
   an [L-cysteine desulfurase] + L-cysteine -> an S-sulfanyl-[L-cysteine desulfurase] + L-alanine  (CCO-CYTOSOL)
   Genes: BP1799
   Note: BIOCYC: RXN-15881